Butanoate metabolism in Clostridium saccharobutylicum DSM 13864
Subsystem of KBase model GCF_000473995.1, a genome-scale metabolic model of Clostridium saccharobutylicum DSM 13864. It holds 4 reactions and 7 genes.
The model file names no subsystems; reactions are grouped by the subsystem or pathway that their identifiers have in BiGG, VMH, KEGG or MetaCyc, so a group may be only a fragment of its pathway.

1. (R,R)-Butane-2,3-diol:NAD+ oxidoreductase, EC 1.1.1.4
   NAD + BDOH <-> NADH + H+ + ACTN  (cytosol)
   Genes: CLSA_RS19600

2. Butanoyl-CoA:acetate CoA-transferase, EC 2.8.3.8
   Acetate + Butyryl-CoA <-> Acetyl-CoA + Butyrate  (cytosol)
   Genes: CLSA_RS13375 and CLSA_RS11960

3. ATP:butanoate 1-phosphotransferase, EC 2.7.2.7
   ATP + Butyrate <-> ADP + Butanoylphosphate  (cytosol)
   Genes: buk and buk

4. Acetoacetate:CoA ligase (AMP-forming), EC 6.2.1.16
   ATP + CoA + Acetoacetate -> PPi + AMP + H+ + Acetoacetyl-CoA  (cytosol)
   Genes: CLSA_RS13570 and CLSA_RS18110 and CLSA_RS21955